Path2Models BMID000000142814: Reactions with no subsystem
Organism: Escherichia coli APEC O78
20 reactions and 56 genes.

1. succinate:acceptor oxidoreductase, EC 1.3.99.1
   AH2 + fumarate(2-) <-> succinate(2-) + an oxidized electron acceptor  (intracellular)
   Genes: APECO78_01710 or APECO78_01715 or APECO78_01720 or APECO78_01725 or APECO78_07130 or APECO78_07135 or APECO78_07140 or APECO78_07145
   KEGG R00412

2. O3-acetyl-L-serine:thiosulfate 2-amino-2-carboxyethyltransferase (reducing, L-cysteine-forming), EC 2.5.1.47, 2.5.1.49, 4.2.99.8
   H(+) + thioredoxin + trioxidosulfanidosulfate(1-) + O-acetyl-L-serine zwitterion <-> thioredoxin disulfide + acetate + L-cysteine zwitterion + HSO(3)(-)  (intracellular)
   Genes: APECO78_15805 or APECO78_15835
   KEGG R04859

3. citrate oxaloacetate-lyase (forming acetate from the pro-S carboxymethyl group of citrate), EC 4.1.3.6
   citrate <-> acetate + oxaloacetate  (intracellular)
   Genes: APECO78_06655 or APECO78_06660 or APECO78_06665 or APECO78_07125
   KEGG R00362

4. methanol:hydrogen-peroxide oxidoreductase, EC 1.11.1.21, 1.11.1.6, 1.11.1.7
   2 H2O + formaldehyde <-> methanol + hydrogen peroxide  (intracellular)
   Genes: APECO78_12490 or APECO78_00500
   KEGG R00602

5. R07462, EC 2.7.7.73
   C15814 <-> C15815  (intracellular)
   Genes: APECO78_00725
   KEGG R07462

6. R07465
   2-iminoacetate + C15815 + L-tyrosine zwitterion <-> 4-methyl-5-(2-phosphonatooxyethyl)thiazole(2-)  (intracellular)
   Genes: APECO78_00715
   KEGG R07465

7. R07464
   4-methyl-5-(2-phosphonatooxyethyl)thiazole(2-) <-> C15815 + 1-deoxy-D-xylulose 5-phosphate(2-) + L-tyrosine zwitterion  (intracellular)
   Genes: APECO78_00715 or APECO78_00710
   KEGG R07464

8. Cystathionine L-homocysteine-lyase (deaminating), EC 4.4.1.8
   H2O + cystathionine <-> homocysteine zwitterion + NH4(+) + pyruvate  (intracellular)
   Genes: APECO78_11920 or APECO78_18825
   KEGG R01285

9. 2-Acetolactate pyruvate-lyase (carboxylating), EC 2.2.1.6
   pyruvate + 2-Hydroxyethyl-ThPP <-> H(+) + 2-acetyllactate + Thiamine diphosphate  (intracellular)
   Genes: APECO78_03840 or APECO78_03845 or APECO78_22205 or APECO78_22210 or APECO78_22685 or APECO78_22690
   KEGG R03050, R04672

10. pyruvate:NAD+ 2-oxidoreductase (CoA-acetylating), EC 1.2.1.-, 1.2.1.51, 1.2.4.1, 1.8.1.4, 2.3.1.12
   CoA + pyruvate + NAD(+) <-> NADH(2-) + CO(2) + acetyl-CoA(4-)  (intracellular)
   Genes: APECO78_00545 or APECO78_04010 or APECO78_04015 or APECO78_04020 or APECO78_07785 or APECO78_08495 or APECO78_19405
   KEGG R00209

11. Acetyl-CoA:carbon-dioxide ligase (ADP-forming), EC 6.4.1.2
   acetyl-CoA(4-) + Carboxybiotin-carboxyl-carrier protein <-> malonyl-CoA(5-) + Holo-[carboxylase]  (intracellular)
   Genes: APECO78_04355 or APECO78_15400 or APECO78_20095 or APECO78_20100
   KEGG R04386

12. biotin-carboxyl-carrier-protein:carbon-dioxide ligase (ADP-forming), EC 6.3.4.14
   ATP + bicarbonate + Holo-[carboxylase] <-> Carboxybiotin-carboxyl-carrier protein + ADP + phosphate  (intracellular)
   Genes: APECO78_20100 or APECO78_04355 or APECO78_15400 or APECO78_20095
   KEGG R04385

13. 2-Oxoglutarate dehydrogenase complex, EC 1.2.1.52, 1.2.4.2, 1.8.1.4, 2.3.1.61
   CoA + 2-oxoglutarate + NAD(+) <-> NADH(2-) + CO(2) + succinyl-CoA(5-)  (intracellular)
   Genes: APECO78_04020 or APECO78_07155 or APECO78_07160
   KEGG R08549

14. 2-oxoglutarate:[dihydrolipoyllysine-residue succinyltransferase]-lipoyllysine 2-oxidoreductase (decarboxylating, acceptor-succinylating), EC 1.2.4.2
   2 H(+) + 2-oxoglutarate + Enzyme N6-(lipoyl)lysine <-> CO(2) + [Dihydrolipoyllysine-residue succinyltransferase] S-succinyldihydrolipoyllysine  (intracellular)
   Genes: APECO78_04020 or APECO78_07155 or APECO78_07160
   KEGG R01700

15. R09094
   H(+) + formate <-> CO(2) + H2  (intracellular)
   Genes: APECO78_00210 or APECO78_00215 or APECO78_00220 or APECO78_00225 or APECO78_01310 or APECO78_01315 or APECO78_11095 or APECO78_11100 or APECO78_11105
   KEGG R09094

16. RXN-13158.c, EC 1.1.1.85
   NAD(+) + (2R,3S)-3-isopropylmalate(2-) <-> NADH(2-) + CO(2) + 4-methyl-2-oxopentanoate  (intracellular)
   Genes: APECO78_03820
   KEGG R10052

17. L-Histidinol:NAD+ oxidoreductase, EC 1.1.1.23
   3 H(+) + 2 NADH(2-) + L-histidine zwitterion <-> L-histidinol(1+) + H2O + 2 NAD(+)  (intracellular)
   Genes: APECO78_13835
   KEGG R01158

18. citrate hydroxymutase, EC 4.2.1.3
   isocitrate(3-) <-> citrate  (intracellular)
   Genes: APECO78_04030 or APECO78_07350 or APECO78_10250
   KEGG R01324

19. 3-isopropylmalate dehydratase, EC 4.2.1.33
   (2S)-2-isopropylmalate(2-) <-> (2R,3S)-3-isopropylmalate(2-)  (intracellular)
   Genes: APECO78_03815 or APECO78_03810
   KEGG R10170

20. BIOMASS_REACTION
   glycine + L-tyrosine zwitterion + L-aspartate(1-) + L-lysinium(1+) + L-threonine zwitterion + L-isoleucine zwitterion + L-leucine zwitterion + L-valine zwitterion + L-argininium(1+) + L-asparagine zwitterion + glutamate(1-) + L-glutamine zwitterion + L-proline + L-histidine zwitterion + L-alanine zwitterion + L-serine + L-cysteine zwitterion + L-methionine zwitterion + L-phenylalanine + L-tryptophan zwitterion + AMP + GMP(3-) + CMP + UMP(2-) + dAMP + dGMP(2-) + dCMP(2-) + dTMP + glycogen + ATP -> ADP + phosphate + biomass  (biomass)

Genes: APECO78_01710, APECO78_01715, APECO78_01720, APECO78_01725, APECO78_07130, APECO78_07135, APECO78_07140, APECO78_07145, APECO78_06655, APECO78_06660, APECO78_06665, APECO78_07125, APECO78_20100, APECO78_04355, APECO78_15400, APECO78_20095, APECO78_15805, APECO78_15835, APECO78_03840, APECO78_03845, APECO78_22205, APECO78_22210, APECO78_22685, APECO78_22690, APECO78_12490, APECO78_00500, APECO78_00715, APECO78_00710, APECO78_00725, APECO78_11920, APECO78_18825, APECO78_04030, APECO78_07350, APECO78_10250, APECO78_00545, APECO78_04010, APECO78_04015, APECO78_04020, APECO78_07785, APECO78_08495, APECO78_19405, APECO78_07155, APECO78_07160, APECO78_00210, APECO78_00215, APECO78_00220, APECO78_00225, APECO78_01310, APECO78_01315, APECO78_11095, APECO78_11100, APECO78_11105, APECO78_03820, APECO78_03815, APECO78_03810, APECO78_13835